One subsystem of Path2Models BMID000000141805, a genome-scale metabolic model of Streptococcus agalactiae serotype V (strain ATCC BAA-611 / 2603 V/R): 74 reactions and 77 genes.
The model assigns no subsystems; reactions are grouped by the KEGG pathway of their KEGG reaction, so a group may be only a fragment of its pathway. Arrows are two-way because the pipeline did not curate directions.

1. ATP:UMP phosphotransferase, EC 2.7.4.14, 2.7.4.22, 2.7.4.25, 2.7.4.4
   UDP + ADP <-> ATP + UMP(2-)  (intracellular)
   Genes: SAG1513 or SAG1385 or MetaCyc_GHVY_1609_MONOMER or MetaCyc_GHVY_1481_MONOMER

2. UMP:diphosphate phospho-alpha-D-ribosyltransferase, EC 2.4.2.9
   uracil + 5-phosphoribosyl diphosphate <-> diphosphate(3-) + UMP(2-)  (intracellular)
   Genes: SAG1364 or SAG1586 or MetaCyc_GHVY_1460_MONOMER or MetaCyc_GHVY_1682_MONOMER

3. Orotidine-5'-phosphate:diphosphate phospho-alpha-D-ribosyl-transferase, EC 2.4.2.10
   orotate + 5-phosphoribosyl diphosphate <-> diphosphate(3-) + orotidine 5'-phosphate(3-)  (intracellular)
   Genes: SAG1046 or MetaCyc_GHVY_1137_MONOMER

4. orotidine-5'-phosphate carboxy-lyase (UMP-forming), EC 4.1.1.23
   H(+) + orotidine 5'-phosphate(3-) <-> CO(2) + UMP(2-)  (intracellular)
   Genes: SAG1047 or MetaCyc_GHVY_1138_MONOMER

5. ATP:uridine 5'-phosphotransferase, EC 2.7.1.48
   H(+) + ADP + UMP(2-) <-> uridine + ATP  (intracellular)
   Genes: SAG0826 or MetaCyc_GHVY_917_MONOMER

6. UTP:uridine 5'-phosphotransferase, EC 2.7.1.48
   2 H(+) + UDP + UMP(2-) <-> UTP (3-) + uridine  (intracellular)
   Genes: SAG0826

7. GTP:uridine 5'-phosphotransferase, EC 2.7.1.48
   H(+) + uridine + GTP <-> H(+) + GDP(2-) + UMP(2-)  (intracellular)
   Genes: SAG0826 or MetaCyc_GHVY_917_MONOMER

8. GTP:cytidine 5'-phosphotransferase, EC 2.7.1.-, 2.7.1.48
   H(+) + cytidine + GTP <-> H(+) + GDP(2-) + CMP  (intracellular)
   Genes: SAG0826

9. ITP:uridine 5'-phosphotransferase, EC 2.7.1.48
   2 H(+) + UMP(2-) + IDP <-> uridine + ITP(3-)  (intracellular)
   Genes: SAG0826

10. ITP:cytidine 5'-phosphotransferase, EC 2.7.1.48
   2 H(+) + CMP + IDP <-> cytidine + ITP(3-)  (intracellular)
   Genes: SAG0826

11. ATP:cytidine 5'-phosphotransferase, EC 2.7.1.-, 2.7.1.48, 2.7.1.76
   H(+) + CMP + ADP <-> ATP + cytidine  (intracellular)
   Genes: SAG0826

12. UTP:cytidine 5'-phosphotransferase, EC 2.7.1.48
   2 H(+) + UDP + CMP <-> UTP (3-) + cytidine  (intracellular)
   Genes: SAG0826

13. dATP:cytidine 5'-phosphotransferase, EC 2.7.1.48
   H(+) + CMP + dADP <-> dATP + cytidine  (intracellular)
   Genes: SAG0826

14. dGTP:cytidine 5'-phosphotransferase, EC 2.7.1.48
   2 H(+) + CMP + dGDP <-> cytidine + dGTP(3-)  (intracellular)
   Genes: SAG0826

15. dTTP:cytidine 5'-phosphotransferase, EC 2.7.1.48
   2 H(+) + dTDP + CMP <-> cytidine + dTTP(3-)  (intracellular)
   Genes: SAG0826

16. dCTP:cytidine 5'-phosphotransferase, EC 2.7.1.48
   2 H(+) + CMP + dCDP <-> cytidine + dCTP(3-)  (intracellular)
   Genes: SAG0826

17. dUTP:cytidine 5'-phosphotransferase, EC 2.7.1.48
   2 H(+) + CMP + dUDP <-> cytidine + dUTP(3-)  (intracellular)
   Genes: SAG0826

18. Cytidine-5'-monophosphate phosphohydrolase, EC 3.1.3.1, 3.1.3.2, 3.1.3.5
   H2O + CMP <-> cytidine + phosphate  (intracellular)
   Genes: SAG1333

19. Cytidine aminohydrolase, EC 3.5.4.5
   H(+) + H2O + cytidine <-> NH4(+) + uridine  (intracellular)
   Genes: SAG0953 or MetaCyc_GHVY_481_MONOMER or MetaCyc_GHVY_1800_MONOMER or MetaCyc_GHVY_1044_MONOMER

20. UTP:ammonia ligase (ADP-forming), EC 6.3.4.2
   2 H(+) + CTP(3-) + ADP + phosphate <-> UTP (3-) + NH4(+) + ATP  (intracellular)
   Genes: SAG0107

21. dCMP aminohydrolase, EC 3.5.4.12, 3.5.4.14
   H(+) + H2O + dCMP(2-) <-> NH4(+) + dUMP  (intracellular)
   Genes: SAG1704 or MetaCyc_GHVY_481_MONOMER or MetaCyc_GHVY_1800_MONOMER

22. dUTP nucleotidohydrolase, EC 3.6.1.19, 3.6.1.23
   H2O + dUTP(3-) <-> H(+) + diphosphate(3-) + dUMP  (intracellular)
   Genes: SAG0109 or SAG1599 or MetaCyc_GHVY_163_MONOMER

23. ATP:dUMP phosphotransferase, EC 2.7.4.14, 2.7.4.22, 2.7.4.25, 2.7.4.4, 2.7.4.9, 2.7.4.-
   dUDP + ADP <-> dUMP + ATP  (intracellular)
   Genes: SAG1575

24. ATP:deoxyuridine 5'-phosphotransferase, EC 2.7.1.21, 2.7.1.76
   H(+) + dUMP + ADP <-> ATP + 2'-deoxyuridine  (intracellular)
   Genes: SAG1078 or MetaCyc_GHVY_1169_MONOMER

25. Deoxycytidine aminohydrolase, EC 3.5.4.14, 3.5.4.5
   H(+) + H2O + 2'-deoxycytidine <-> NH4(+) + 2'-deoxyuridine  (intracellular)
   Genes: SAG0953

26. deoxyuridine:orthophosphate 2-deoxy-D-ribosyltransferase, EC 2.4.2.1, 2.4.2.2, 2.4.2.23, 2.4.2.4
   2'-deoxyuridine + phosphate <-> uracil + 2-deoxy-alpha-D-ribose 1-phosphate(2-)  (intracellular)
   Genes: SAG1178 or SAG1180

27. thymidine:phosphate deoxy-alpha-D-ribosyltransferase, EC 2.4.2.2, 2.4.2.4
   thymidine + phosphate <-> thymine + 2-deoxy-alpha-D-ribose 1-phosphate(2-)  (intracellular)

28. Uridine:phosphate alpha-D-ribosyltransferase, EC 2.4.2.2, 2.4.2.3
   uridine + phosphate <-> uracil + alpha-D-ribose 1-phosphate(2-)  (intracellular)
   Genes: SAG2072 or MetaCyc_GHVY_2170_MONOMER

29. Cytosine aminohydrolase, EC 3.5.4.1
   H(+) + H2O + cytosine <-> NH4(+) + uracil  (intracellular)

30. dCTP aminohydrolase, EC 3.5.4.13, 3.5.4.14
   H(+) + H2O + dCTP(3-) <-> NH4(+) + dUTP(3-)  (intracellular)

31. dUTP:uridine 5'-phosphotransferase, EC 2.7.1.48
   2 H(+) + dUDP + UMP(2-) <-> uridine + dUTP(3-)  (intracellular)
   Genes: SAG0826

32. 2'-Deoxyuridine 5'-triphosphate:oxydized-thioredoxin 2'-oxidoreductase, EC 1.17.4.2
   thioredoxin disulfide + H2O + dUTP(3-) <-> UTP (3-) + thioredoxin  (intracellular)
   Genes: SAG2086

33. 2'-Deoxyuridine 5'-diphosphate:oxidized-thioredoxin 2'-oxidoreductase, EC 1.17.4.1
   thioredoxin + UDP <-> thioredoxin disulfide + H2O + dUDP  (intracellular)
   Genes: SAG0418 or SAG0420 or SAG0818 or SAG0819 or MetaCyc_GHVY_507_MONOMER or MetaCyc_GHVY_509_MONOMER or MetaCyc_GHVY_909_MONOMER or MetaCyc_GHVY_910_MONOMER

34. ATP:dUDP phosphotransferase, EC 2.7.4.6
   H(+) + ATP + dUDP <-> dUTP(3-) + ADP  (intracellular)
   Genes: SAG0905

35. NADPH:oxidized-thioredoxin oxidoreductase, EC 1.6.4.5, 1.8.1.9
   H(+) + thioredoxin disulfide + NADPH <-> thioredoxin + NADP(+)  (intracellular)
   Genes: SAG0294 or SAG1353 or MetaCyc_GHVY_369_MONOMER

36. 2'-Deoxyuridine 5'-triphosphate:oxydized-thioredoxin 2'-oxidoreductase, EC 1.17.4.2
   thioredoxin + CTP(3-) <-> thioredoxin disulfide + H2O + dCTP(3-)  (intracellular)
   Genes: SAG2086

37. dCTP:uridine 5'-phosphotransferase, EC 2.7.1.48
   2 H(+) + dCDP + UMP(2-) <-> uridine + dCTP(3-)  (intracellular)
   Genes: SAG0826

38. ATP:dCDP phosphotransferase, EC 2.7.4.6
   H(+) + ATP + dCDP <-> dCTP(3-) + ADP  (intracellular)
   Genes: SAG0905 or MetaCyc_GHVY_996_MONOMER

39. Deoxycytidine triphosphate:DNA deoxynucleotidyltransferase (DNA-directed), EC 2.7.7.7
   diphosphate(3-) + DNA <-> dCTP(3-) + DNA  (intracellular)
   Genes: SAG0002 or SAG0389 or SAG0787 or SAG0828 or SAG0939 or SAG1574 or SAG1750 or SAG1911

40. deoxythymidine triphosphate:DNA deoxynucleotidyltransferase (DNA-directed), EC 2.7.7.7
   diphosphate(3-) + DNA <-> dTTP(3-) + DNA  (intracellular)
   Genes: SAG0002 or SAG0389 or SAG0787 or SAG0828 or SAG0939 or SAG1574 or SAG1750 or SAG1911

41. dTTP:uridine 5'-phosphotransferase, EC 2.7.1.48
   2 H(+) + dTDP + UMP(2-) <-> uridine + dTTP(3-)  (intracellular)
   Genes: SAG0826

42. ATP:dTDP phosphotransferase, EC 2.7.4.6
   H(+) + dTDP + ATP <-> dTTP(3-) + ADP  (intracellular)
   Genes: SAG0905 or MetaCyc_GHVY_996_MONOMER

43. dATP:uridine 5'-phosphotransferase, EC 2.7.1.48
   H(+) + dADP + UMP(2-) <-> dATP + uridine  (intracellular)
   Genes: SAG0826

44. dGTP:uridine 5'-phosphotransferase, EC 2.7.1.48
   2 H(+) + dGDP + UMP(2-) <-> uridine + dGTP(3-)  (intracellular)
   Genes: SAG0826

45. Uridine 5'-monophosphate phosphohydrolase, EC 3.1.3.1, 3.1.3.2, 3.1.3.25, 3.1.3.31, 3.1.3.5, 3.1.4.16
   H2O + UMP(2-) <-> uridine + phosphate  (intracellular)
   Genes: SAG1333

46. 2'-Deoxycytidine diphosphate:oxidized-thioredoxin 2'-oxidoreductase, EC 1.17.4.1
   thioredoxin + CDP <-> thioredoxin disulfide + H2O + dCDP  (intracellular)
   Genes: SAG0418 or SAG0420 or SAG0818 or SAG0819

47. ATP:dCMP phosphotransferase, EC 2.7.4.14, 2.7.4.25, 2.7.4.-
   dCDP + ADP <-> dCMP(2-) + ATP  (intracellular)
   Genes: SAG1385 or MetaCyc_GHVY_1481_MONOMER

48. 2'-Deoxycytidine 5'-monophosphate phosphohydrolase, EC 3.1.3.-, 3.1.3.5
   H2O + dCMP(2-) <-> 2'-deoxycytidine + phosphate  (intracellular)
   Genes: SAG1333

49. dCDP nucleotidohydrolase, EC 3.6.1.12, 3.6.1.15, 3.6.1.19, 3.6.1.6, 3.6.1.9
   H2O + dCDP <-> H(+) + dCMP(2-) + phosphate  (intracellular)
   Genes: SAG1385

50. UTP:RNA uridylyltransferase, EC 2.7.7.48, 2.7.7.52, 2.7.7.6
   diphosphate(3-) + A 3'-phosphopolynucleotide <-> UTP (3-) + A 3'-phosphopolynucleotide  (intracellular)
   Genes: SAG0084 or SAG0106 or SAG0160 or SAG0161 or SAG0314

51. polyribonucleotide:phosphate uridylyltransferase, EC 2.7.7.8
   UDP + A 3'-phosphopolynucleotide <-> A 3'-phosphopolynucleotide + phosphate  (intracellular)
   Genes: SAG0203

52. CTP:RNA cytidylyltransferase (DNA-directed), EC 2.7.7.48, 2.7.7.6
   A 3'-phosphopolynucleotide + CTP(3-) <-> diphosphate(3-) + A 3'-phosphopolynucleotide  (intracellular)
   Genes: SAG0084 or SAG0106 or SAG0160 or SAG0161 or SAG0314

53. polyribonucleotide:phosphate cytidylyltransferase, EC 2.7.7.8
   CDP + A 3'-phosphopolynucleotide <-> A 3'-phosphopolynucleotide + phosphate  (intracellular)
   Genes: SAG0203

54. Uridine triphosphate pyrophosphohydrolase, EC 3.1.3.31, 3.1.4.1, 3.6.1.19, 3.6.1.23, 3.6.1.8, 3.6.1.9
   H(+) + diphosphate(3-) + UMP(2-) <-> UTP (3-) + H2O  (intracellular)
   Genes: SAG1599

55. ATP:UDP phosphotransferase, EC 2.7.4.6
   H(+) + UDP + ATP <-> UTP (3-) + ADP  (intracellular)
   Genes: SAG0905 or MetaCyc_GHVY_996_MONOMER

56. UTP:L-glutamine amido-ligase (ADP-forming), EC 6.3.4.2
   2 H(+) + CTP(3-) + ADP + L-glutamate + phosphate <-> UTP (3-) + H2O + ATP + L-glutamine zwitterion  (intracellular)
   Genes: SAG0107 or MetaCyc_GHVY_160_MONOMER

57. hydrogen-carbonate:L-glutamine amido-ligase (ADP-forming, carbamate-phosphorylating), EC 6.3.5.5
   H2O + 2 ATP + L-glutamine zwitterion + bicarbonate <-> 2 H(+) + carbamoyl phosphate(2-) + 2 ADP + L-glutamate + phosphate  (intracellular)
   Genes: SAG1042 or SAG1043 or SAG1362 or SAG1363 or MetaCyc_GHVY_1458_MONOMER or MetaCyc_GHVY_1133_MONOMER or MetaCyc_GHVY_1134_MONOMER or MetaCyc_GHVY_1459_MONOMER

58. carbamoyl-phosphate:L-aspartate carbamoyltransferase, EC 2.1.3.2
   H(+) + N-carbamoyl-L-aspartate(2-) + phosphate <-> carbamoyl phosphate(2-) + L-aspartate(1-)  (intracellular)
   Genes: SAG1044 or MetaCyc_GHVY_1135_MONOMER

59. UTP phosphohydrolase, EC 3.1.3.31, 3.1.3.8, 3.6.1.15, 3.6.1.28, 3.6.1.3, 3.6.1.39, 3.6.1.5, 3.6.1.6, 3.6.1.9, 3.6.3.44, 3.6.4.1, 3.6.4.12, 3.6.4.13, 3.6.4.2, 3.6.4.8, 3.6.4.9
   H(+) + H(+) + UDP + phosphate <-> UTP (3-) + H2O  (intracellular)

60. 5,10-Methylenetetrahydrofolate:dUMP C-methyltransferase, EC 2.1.1.45
   (6R)-5,10-methylenetetrahydrofolate + dUMP <-> dTMP + dihydrofolate(2-)  (intracellular)
   Genes: SAG1315 or MetaCyc_GHVY_1409_MONOMER

61. ATP:dTMP phosphotransferase, EC 2.7.4.12, 2.7.4.9
   dTDP + ADP <-> dTMP + ATP  (intracellular)
   Genes: SAG1575 or MetaCyc_GHVY_1671_MONOMER

62. Thymidylate 5'-phosphohydrolase, EC 3.1.3.35, 3.1.3.5
   H2O + dTMP <-> thymidine + phosphate  (intracellular)
   Genes: SAG1333

63. ATP:thymidine 5'-phosphotransferase, EC 2.7.1.21
   H(+) + dTMP + ADP <-> ATP + thymidine  (intracellular)
   Genes: SAG1078 or MetaCyc_GHVY_1169_MONOMER

64. UDP phosphohydrolase, EC 3.1.3.31, 3.6.1.15, 3.6.1.22, 3.6.1.42, 3.6.1.5, 3.6.1.6, 3.6.1.9, 3.6.4.9
   UDP + H2O <-> H(+) + UMP(2-) + phosphate  (intracellular)

65. (S)-dihydroorotate:fumarate oxidoreductase, EC 1.3.98.1
   orotate + succinate(2-) <-> (S)-dihydroorotate + fumarate(2-)  (intracellular)
   Genes: SAG0507

66. (S)-dihydroorotate amidohydrolase, EC 3.5.2.3
   H2O + (S)-dihydroorotate <-> H(+) + N-carbamoyl-L-aspartate(2-)  (intracellular)
   Genes: SAG1045 or MetaCyc_GHVY_1136_MONOMER

67. (S)-dihydroorotate:quinone oxidoreductase, EC 1.3.5.2
   orotate + a quinol <-> a quinone + (S)-dihydroorotate  (intracellular)
   Genes: SAG0507

68. (S)-dihydroorotate:NAD+ oxidoreductase, EC 1.3.1.14, 1.3.3.2, 1.3.99.11
   H(+) + NADH(2-) + orotate <-> (S)-dihydroorotate + NAD(+)  (intracellular)
   Genes: SAG0507

69. 2',3'-Cyclic UMP 3'-nucleotidohydrolase, EC 3.1.4.16
   H2O + 2',3'-cyclic UMP <-> H(+) + 3'-UMP  (intracellular)
   Genes: SAG1941

70. 2',3'-Cyclic CMP 3'-nucleotidohydrolase, EC 3.1.4.16
   H2O + 2',3'-cyclic CMP <-> H(+) + 3'-CMP  (intracellular)
   Genes: SAG1941

71. ATP:CDP phosphotransferase, EC 2.7.4.3, 2.7.4.6
   H(+) + CDP + ATP <-> CTP(3-) + ADP  (intracellular)
   Genes: SAG0905 or MetaCyc_GHVY_996_MONOMER

72. CTP phosphohydrolase, EC 3.1.3.2, 3.1.3.8, 3.1.4.16, 3.1.4.37, 3.6.1.15, 3.6.1.28, 3.6.1.3, 3.6.1.5, 3.6.1.6, 3.6.1.9, 3.6.3.44, 3.6.4.1, 3.6.4.12, 3.6.4.13, 3.6.4.2, 3.6.4.8, 3.6.4.9
   H2O + CTP(3-) <-> H(+) + CDP + phosphate  (intracellular)

73. ATP:CMP phosphotransferase, EC 2.7.4.14, 2.7.4.25, 2.7.4.3
   CDP + ADP <-> ATP + CMP  (intracellular)
   Genes: SAG1385 or MetaCyc_GHVY_1481_MONOMER

74. CDP phosphohydrolase, EC 3.1.3.2, 3.1.3.31, 3.1.4.16, 3.1.4.37, 3.6.1.15, 3.6.1.5, 3.6.1.6, 3.6.1.9, 3.6.4.9
   H2O + CDP <-> H(+) + CMP + phosphate  (intracellular)

Subsystem: Pyrimidine metabolism